Exchange and demand reactions in an organism or community that the file does not name
Subsystem of bin_24_unicycler (gzampieri/coco_paper), a genome-scale metabolic model of an organism or community that the file does not name. It holds 143 reactions.

Boundary reactions, extracellular space, both ways: D-Glucose; H2O; H+; 2-Phosphoglycolate; 3,4-Dihydroxybenzoate; L-Leucine; 4-Aminobenzoate; 4-Hydroxybenzoate; L-Alanine; Chloride; L-alanine-D-glutamate-meso-2,6-diaminoheptanedioate-D-alanine; L-Arabinose; Acetoacetate; Acetaldehyde; N-Acetyl-D-glucosamine; Acetate; Choline; N-Acetylmuramate; Phosphate; Riboflavin; R Acetoin; Ammonium; Adenine; Agmatine; L-Malate; D-Alanyl-D-alanine; L-Asparagine; D-Alanine; L-Glutamine; L-Serine; L-Threonine; L-Arginine; AMP; Cys-Gly; Maltose; Maltotriose; N-Acetyl-D-glucosamine(anhydrous)N-Acetylmuramic acid; D Arabinose; Fe3+; L-Lysine; Ornithine; L-Aspartate; L-Phenylalanine; Arsenite; Arsenate; Potassium; L-Proline; Cellobiose; R R 2 3 Butanediol; Butyrate (n-C4:0); Calcium; 1,5-Diaminopentane; Chorismate; Magnesium; Mn2+; Co2+; Zinc; Succinate; Formate; Cold adapted KDO(2)-lipid (A); CO2; Coenzyme A; Cu2+; O2; L-Glutamate; Deoxyribose; D-Galacturonate; Fe2+; Fe(III)dicitrate; Enterochelin; Fe-enterobactin; D-Fructose; D-Fructuronate; Fumarate; Glycerophosphoglycerol; D-Galactose; Galactitol; D Gluconate; D-Glucarate; D-Glucuronate; Glycerol 3-phosphate; Glycine betaine; Glycolate; Hydrogen sulfide; Protoheme; L-Histidine; 4-Hydroxyphenylacetate; Hexanoate (n-C6:0); Indole 3 acetaldehyde; L-Idonate; L-Isoleucine; Indole; Myo-Inositol; Lactose; L-Lactate; D-Malate; Maltoheptaose; Maltohexaose; Maltopentaose; Maltotetraose; D-Mannose 1-phosphate; Two linked disacharide pentapeptide murein units (uncrosslinked, middle of chain); Two disacharide linked murein units, pentapeptide crosslinked tetrapeptide (A2pm->D-ala) (middle of chain); Three disacharide linked murein units (pentapeptide crosslinked tetrapeptide (A2pm->D-ala) tetrapeptide corsslinked tetrapeptide (A2pm->D-ala)) (middle of chain); Two disacharide linked murein units, tetrapeptide corsslinked tetrapeptide (A2pm->D-ala) (middle of chain); Three disacharide linked murein units (tetrapeptide crosslinked tetrapeptide (A2pm->D-ala) & tetrapeptide corsslinked tetrapeptide (A2pm->D-ala)) (middle of chain); Two linked disacharide pentapeptide and tetrapeptide murein units (uncrosslinked, middle of chain); Two linked disacharide tetrapeptide murein units (uncrosslinked, middle of chain); Two linked disacharide tetrapeptide and tripeptide murein units (uncrosslinked, middle of chain); Two linked disacharide pentapeptide and tripeptide murein units (uncrosslinked, middle of chain); Melibiose; L-Methionine; Molybdate; Undecaprenyl-diphospho-N-acetylmuramoyl-(N-acetylglucosamine)-L-ala-D-glu-meso-2,6-diaminopimeloyl-D-ala-D-ala; Undecaprenyl diphosphate; Methanesulfonate; Nicotinamide; Nitric oxide; (R)-Pantothenate; Propanal; Putrescine; Sulfate; L-Valine; Raffinose; Spermidine; D-Ribose; Salmochelin-S4-Fe-III; Salmochelin-S4; D-Sorbitol; Shikimate; Sulfite; Sulfur; L-tartrate; Thiamin; Trehalose; Thiosulfate; Undecaprenyl phosphate; Uracil; Xanthosine; D-Xylose.
Boundary reactions, cytosol, leaves the system: 5'-deoxyribose; Bis-molybdopterin guanine dinucleotide; Lipoate (protein bound).